draft (petemeng/metagenomics-best-practices): Exchange and demand reactions
Organism: an organism or community that the file does not name
6 reactions.

Boundary reactions, extracellular space, both ways: 2-Oxobutanoate.
Boundary reactions, cytosol, leaves the system: 5-Methylthio-5-deoxy-D-ribulose 1-phosphate; 4-Hydroxy-benzyl alcohol; Aminoacetaldehyde; S-Adenosyl-4-methylthio-2-oxobutanoate; Siroheme.